One subsystem of 1219382.0 (lanl/friendlyNets), a genome-scale metabolic model of Acinetobacter nectaris: 10 reactions and 8 genes.
The model file names no subsystems; reactions are grouped by the subsystem or pathway that their identifiers have in BiGG, VMH, KEGG or MetaCyc, so a group may be only a fragment of its pathway.

1. succinyl-CoA:enzyme N6-(dihydrolipoyl)lysine S-succinyltransferase, EC 2.3.1.61
   Succinyl-CoA + Dihydrolipoamide <=> CoA + S-Succinyldihydrolipoamide  (cytosol)
   Genes: MCF9046342.1

2. 3-Carboxy-1-hydroxypropyl-ThPP:lipoamde, EC 1.2.4.2
   3-Carboxy-1-hydroxypropyl-ThPP + Lipoamide <=> S-Succinyldihydrolipoamide + TPP  (cytosol)
   Genes: MCF9046343.1

3. 2-Oxoglutarate:Thiamin diphosphate 2-oxidoreductase(decarboxylating, EC 1.2.4.2
   2-Oxoglutarate + TPP + H+ => CO2 + 3-Carboxy-1-hydroxypropyl-ThPP  (cytosol)
   Genes: MCF9046343.1

4. (S)-malate:NAD+ oxidoreductase, EC 1.1.1.299, 1.1.1.37
   NAD + L-Malate <=> NADH + Oxaloacetate + H+  (cytosol)
   Genes: MCF9045571.1

5. acetyl-CoA:oxaloacetate C-acetyltransferase (thioester-hydrolysing), EC 2.3.3.1, 2.3.3.16, 2.3.3.3
   H2O + Acetyl-CoA + Oxaloacetate => CoA + H+ + Citrate  (cytosol)
   Genes: MCF9046348.1

6. citrate hydro-lyase (cis-aconitate-forming), EC 4.2.1.3, 4.2.1.4
   Citrate <=> H2O + cis-Aconitate  (cytosol)
   Genes: MCF9045945.1

7. isocitrate hydro-lyase (cis-aconitate-forming), EC 4.2.1.3
   Isocitrate <=> cis-Aconitate + H2O  (cytosol)
   Genes: MCF9045945.1

8. (S)-malate hydro-lyase (fumarate-forming), EC 4.2.1.2
   L-Malate <=> H2O + Fumarate  (cytosol)
   Genes: MCF9046479.1 or MCF9047201.1

9. Isocitrate:NADP+ oxidoreductase (decarboxylating), EC 1.1.1.42
   Isocitrate + NADP <=> NADPH + H+ + Oxalosuccinate  (cytosol)
   Genes: MCF9045276.1

10. oxalosuccinate carboxy-lyase (2-oxoglutarate-forming), EC 1.1.1.42, 4.1.1.-
   Oxalosuccinate + H+ => CO2 + 2-Oxoglutarate  (cytosol)
   Genes: MCF9045276.1

Genes: MCF9045276.1, MCF9046343.1, MCF9046342.1, MCF9045571.1, MCF9046479.1, MCF9047201.1, MCF9045945.1, MCF9046348.1

Subsystem: Citrate cycle (TCA cycle)